Cardiolipin Biosynthesis CL(13:0/16:0/i-19:0/i-24:0) (SMP0195203)

Organism: Homo sapiens
Category: Metabolite Pathway / Metabolic

Description:
Cardiolipin (CL) is an important component of the inner mitochondrial membrane where it constitutes about 20% of the total lipid composition. It is essential for the optimal function of numerous enzymes that are involved in mitochondrial energy metabolism (Wikipedia). Cardiolipin biosynthesis occurs mainly in the mitochondria, but there also exists an alternative synthesis route for CDP-diacylglycerol that takes place in the endoplasmic reticulum. This second route may supplement this pathway. All membrane-localized enzymes are coloured dark green in the image. First, dihydroxyacetone phosphate (or glycerone phosphate) from glycolysis is used by the cytosolic enzyme glycerol-3-phosphate dehydrogenase [NAD(+)] to synthesize sn-glycerol 3-phosphate. Second, the mitochondrial outer membrane enzyme glycerol-3-phosphate acyltransferase esterifies an acyl-group to the sn-1 position of sn-glycerol 3-phosphate to form 1-acyl-sn-glycerol 3-phosphate (lysophosphatidic acid or LPA). Third, the enzyme 1-acyl-sn-glycerol-3-phosphate acyltransferase converts LPA into phosphatidic acid (PA or 1,2-diacyl-sn-glycerol 3-phosphate) by esterifying an acyl-group to the sn-2 position of the glycerol backbone. PA is then transferred to the inner mitochondrial membrane to continue cardiolipin synthesis. Fourth, magnesium-dependent phosphatidate cytidylyltransferase catalyzes the conversion of PA into CDP-diacylglycerol. Fifth, CDP-diacylglycerol--glycerol-3-phosphate 3-phosphatidyltransferase synthesizes phosphatidylglycerophosphate (PGP). Sixth, phosphatidylglycerophosphatase and protein-tyrosine phosphatase dephosphorylates PGP to form phosphatidylglycerol (PG). Last, cardiolipin synthase catalyzes the synthesis of cardiolipin by transferring a phosphatidyl group from a second CDP-diacylglycerol to PG. It requires a divalent metal cation cofactor.

Proteins:
Glycerol-3-phosphate dehydrogenase [NAD(+)], cytoplasmic (GPD1, P21695); 1-Acyl-sn-glycerol-3-phosphate acyltransferase epsilon (AGPAT5, Q9NUQ2); Phosphatidate cytidylyltransferase 2 (CDS2, O95674); CDP-diacylglycerol--glycerol-3-phosphate 3-phosphatidyltransferase, mitochondrial (PGS1, Q32NB8); Phosphatidylglycerophosphatase and protein-tyrosine phosphatase 1 (PTPMT1, Q8WUK0); Cardiolipin synthase (CRLS1, Q9UJA2); Glycerol-3-phosphate acyltransferase

Genes in the diagram:
GPAM

Metabolites:
CDP-DG(i-19:0/i-24:0); Coenzyme A; Cytidine monophosphate; Cytidine triphosphate; Dihydroxyacetone phosphate; Glycerol 3-phosphate; Hydrogen Ion; NAD; NADH; PG(16:0/16:0); Phosphate; Pyrophosphate; Tridecanoyl-CoA; Water

Reactions among these elements:
1. Dihydroxyacetone phosphate + NADH => Glycerol 3-phosphate + NAD; catalysed by Glycerol-3-phosphate dehydrogenase [NAD(+)], cytoplasmic (GPD1)

References:
PMID 16678169, PMID 21173190, PMID 22409430, PMID 18238778, PMID 24549054, PMID 7772607, PMID 14702039, PMID 17974005